Fatty acid activation in Homo sapiens
Subsystem of iMOLT4 (opencobra/cobratoolbox), a genome-scale metabolic model of Homo sapiens. It holds 7 reactions and 7 genes.

reaction | equation | compartment | EC | gene rule | PMID
FACOAL160i | ATP(4-) + CoA + Hexadecanoate (n-C16:0) -> AMP + Diphosphate + Palmitoyl-CoA (n-C16:0CoA) | cytosol | - | (ACSL3) or (ACSL5) or (ACSL1) or (ACSL3) | -
FACOAL191: Fatty-acid--CoA ligase | ATP(4-) + CoA + pristanic acid -> AMP + Diphosphate + pristanoyl coa | cytosol | - | SLC27A2 | -
FACOAL204: Fatty-acid--CoA ligase | ATP(4-) + CoA + arachidonate <-> AMP + Diphosphate + arachidonoyl-CoA(4-) | cytosol | 6.2.1.15 | (ACSL3) or (ACSL3) or (ACSL1) or (ACSL4) or (ACSL4) | -
FACOAL204i | ATP(4-) + CoA + arachidonate -> AMP + Diphosphate + arachidonoyl-CoA(4-) | cytosol | - | (ACSL3) or (ACSL3) or (ACSL1) or (ACSL4) or (ACSL4) | -
FACOAL226: Fatty-acid--CoA ligase | ATP(4-) + CoA + cervonic acid, C22:6 n-3 <-> AMP + Diphosphate + cervonyl coenzyme A | cytosol | - | ACSL1 | -
FACOAL226i | ATP(4-) + CoA + cervonic acid, C22:6 n-3 -> AMP + Diphosphate + cervonyl coenzyme A | cytosol | - | - | -
FAOXC161802m: Beta oxidation  fatty acid | 4 H2O + 4 CoA + 4 NAD+ + 3 FAD + trans-Hexadec-2-enoyl-CoA -> 4 H+ + 4 NADH + 4 Acetyl-CoA + 3 FADH2 + Octanoyl-CoA (n-C8:0CoA) | mitochondrion | - | (ACADM) or (ACADS) | -